AGORA2 Gemella sanguinis M325: Cholesterol metabolism
Organism: Gemella sanguinis M325
4 reactions and 2 genes.
Reactions are grouped by the subsystem they have in other AGORA2 strains.

1. Dimethylallyltranstransferase, EC 2.5.1.1
   Dimethylallyl diphosphate + Isopentenyl diphosphate -> Geranyl diphosphate + Diphosphate  (cytoplasm)
   Genes: g.2335.peg.736 and g.2335.peg.736 and g.2335.peg.736

2. Geranyltranstransferase, EC 2.5.1.10
   Geranyl diphosphate + Isopentenyl diphosphate -> Farnesyl diphosphate + Diphosphate  (cytoplasm)
   Genes: (g.2335.peg.736 and g.2335.peg.736 and g.2335.peg.736) or g.2335.peg.736

3. Farnesyltranstransferase, EC 2.5.1.29
   Farnesyl diphosphate + Isopentenyl diphosphate -> 2-trans,6-trans,10-trans-geranylgeranyl diphosphate(3-) + Diphosphate  (cytoplasm)
   Genes: g.2335.peg.736

4. Farnesyltranstransferase (Trans, Trans, Cis-Geranylgeranyl Diphosphate-Generating), EC 2.5.1.-
   Farnesyl diphosphate + Isopentenyl diphosphate -> Diphosphate + trans,trans,cis-Geranylgeranyl diphosphate  (cytoplasm)
   Genes: g.2335.peg.1305